Nucleotide salvage pathway in Escherichia coli 2850400
Subsystem of AGORA2 Escherichia coli 2850400, a genome-scale metabolic model of Escherichia coli 2850400, version 2.01. It holds 4 reactions and 6 genes.

1. Adenine Phosphoribosyltransferase, EC 2.4.2.7, 2.4.2.8
   Adenine + 5-Phospho-alpha-D-ribose 1-diphosphate => AMP + Diphosphate  (cytosol)
   Genes: WP_000127356.1 or EC2850400_RS21200
   Rhea 16612; KEGG R00190; MetaNetX MNXR95482

2. Guanine Phosphoribosyltransferase, EC 2.4.2.22, 2.4.2.7, 2.4.2.8
   Guanine + 5-Phospho-alpha-D-ribose 1-diphosphate => GMP + Diphosphate  (cytosol)
   Genes: EC2850400_RS22825 or EC2850400_RS22195
   Rhea 25427; KEGG R01229; MetaNetX MNXR100409

3. Hypoxanthine Phosphoribosyltransferase (Hypoxanthine), EC 2.4.2.8
   Hypoxanthine + 5-Phospho-alpha-D-ribose 1-diphosphate => IMP + Diphosphate  (cytosol)
   Genes: EC2850400_RS22825
   Rhea 17976; KEGG R01132; MetaNetX MNXR100752

4. uracil phosphoribosyltransferase, EC 2.4.2.9
   5-Phospho-alpha-D-ribose 1-diphosphate + uracil => Diphosphate + UMP  (cytosol)
   Genes: unknown gene and (WP_001295473.1 or EC2850400_RS10590)
   KEGG R00966; MetaNetX MNXR105142

Genes: WP_000127356.1, EC2850400_RS21200, EC2850400_RS22825, EC2850400_RS22195, WP_001295473.1, EC2850400_RS10590